632.0 (lanl/friendlyNets): Phenylalanine, tyrosine and tryptophan biosynthesis
Organism: Yersinia pestis
20 reactions and 22 genes.
The model file names no subsystems; reactions are grouped by the subsystem or pathway that their identifiers have in BiGG, VMH, KEGG or MetaCyc, so a group may be only a fragment of its pathway.

- Shikimate + ATP -> 3-phosphoshikimate + ADP + H+ in the cytosol. ATP:shikimate 3-phosphotransferase (EC 2.7.1.71), encoded by AJJ40046.1 or AJJ39507.1.
- Phosphoenolpyruvate + 3-phosphoshikimate <-> Phosphate + 5-O--1-Carboxyvinyl-3-phosphoshikimate in the cytosol. Phosphoenolpyruvate:3-phosphoshikimate 5-O-(1-carboxyvinyl)-transferase (EC 2.5.1.19), encoded by AJJ38387.1 or AJJ38859.1.
- 5-O--1-Carboxyvinyl-3-phosphoshikimate -> Phosphate + Chorismate in the cytosol. 5-O-(1-Carboxyvinyl)-3-phosphoshikimate phosphate-lyase (chorismate-forming) (EC 4.2.3.5), encoded by AJJ40626.1.
- Chorismate + L-Glutamine -> Anthranilate + Pyruvate + L-Glutamate + H+ in the cytosol. Chorismate pyruvate-lyase (amino-accepting) (EC 4.1.3.27), encoded by AJJ41438.1 and AJJ41341.1.
- Anthranilate + PRPP -> PPi + H+ + N-5-phosphoribosyl-anthranilate in the cytosol. N-(5-Phospho-D-ribosyl)anthranilate:pyrophosphate phosphoribosyl-transferase (EC 2.4.2.18), encoded by AJJ39751.1.
- N-5-phosphoribosyl-anthranilate <-> 1-(2-carboxyphenylamino)-1-deoxyribulose 5-phosphate in the cytosol. N-(5-Phospho-beta-D-ribosyl)anthranilate ketol-isomerase (EC 5.3.1.24), encoded by AJJ42008.1.
- H+ + 1-(2-carboxyphenylamino)-1-deoxyribulose 5-phosphate -> H2O + CO2 + Indoleglycerol phosphate in the cytosol. 1-(2-Carboxyphenylamino)-1-deoxy-D-ribulose-5-phosphate carboxy-lyase(cyclizing) (EC 4.1.1.48), encoded by AJJ42008.1.
- Indoleglycerol phosphate <-> Glyceraldehyde3-phosphate + indol in the cytosol. (1S,2R)-1-C-(indol-3-yl)glycerol 3-phosphate D-glyceraldehyde-3-phosphate-lyase (EC 4.1.2.8, 4.2.1.20), encoded by AJJ40459.1 and AJJ40598.1.
- L-Serine + indol -> H2O + L-Tryptophan in the cytosol. L-serine hydro-lyase (adding indole; L-tryptophan-forming) (EC 4.2.1.122, 4.2.1.20), encoded by AJJ40459.1 and AJJ40598.1.
- Chorismate -> Prephenate in the cytosol. Chorismate pyruvatemutase (EC 5.4.99.5), encoded by AJJ40881.1 or AJJ38978.1 or AJJ38504.1 or AJJ38827.1 or AJJ40881.1 or AJJ38387.1 or AJJ38978.1.
- Prephenate + NAD -> p-hydroxyphenylpyruvate + NADH + CO2 in the cytosol. Prephenate:NAD+ oxidoreductase(decarboxylating) (EC 1.3.1.12), encoded by AJJ38387.1 or AJJ38859.1.
- NADP + Prephenate -> NADPH + CO2 + p-hydroxyphenylpyruvate in the cytosol. Prephenate:NADP+ oxidoreductase(decarboxylating) (EC 1.3.1.13), encoded by AJJ38387.1.
- H+ + Prephenate -> Phenylpyruvate + H2O + CO2 in the cytosol. prephenate hydro-lyase (decarboxylating; phenylpyruvate-forming) (EC 4.2.1.51, 4.2.1.91), encoded by AJJ40881.1 or AJJ38387.1 or AJJ38978.1 or AJJ40881.1 or AJJ38978.1 or AJJ38504.1.
- NH3 + Chorismate -> H2O + Pyruvate + H+ + Anthranilate in the cytosol. chorismate pyruvate-lyase (amino-accepting; anthranilate-forming) (EC 4.1.3.27), encoded by AJJ41438.1 and AJJ41341.1.
- NADP + Shikimate <-> 3-Dehydroshikimate + NADPH + H+ in the cytosol. Shikimate:NADP+ 3-oxidoreductase (EC 1.1.1.25, 1.1.1.282), encoded by AJJ41957.1 or AJJ41682.1.
- Pretyrosine + H+ -> H2O + CO2 + L-Phenylalanine in the cytosol. L-arogenate hydro-lyase (decarboxylating; L-phenylalanine-forming) (EC 4.2.1.51, 4.2.1.91), encoded by AJJ38504.1.
- H2O + Phosphoenolpyruvate + D-Erythrose4-phosphate -> Phosphate + DAHP in the cytosol. Phosphoenolpyruvate:D-erythrose-4-phosphate C-(1-carboxyvinyl)transferase (phosphate hydrolysing, 2-carboxy-2-oxoethyl-forming) (EC 2.5.1.54, 4.1.2.15), encoded by AJJ39506.1 or AJJ40485.1 or AJJ38672.1.
- DAHP -> 5-Dehydroquinate + Phosphate in the cytosol. 2-Dehydro-3-deoxy-D-arabino-heptonate 7-phosphate phosphate-lyase (cyclyzing) (EC 4.2.3.4), encoded by AJJ39254.1.
- 5-Dehydroquinate -> H2O + 3-Dehydroshikimate in the cytosol. 3-Dehydroquinate hydro-lyase (EC 4.2.1.10), encoded by AJJ40766.1.
- NAD + Pretyrosine -> NADH + CO2 + L-Tyrosine in the cytosol. L-arogenate:NAD+ oxidoreductase (EC 1.3.1.43, 1.3.1.79), encoded by AJJ38387.1.